UDP-N-acetyl-D-glucosamine biosynthesis I in Ruminococcus sp.
Subsystem of Generated by homology with MetaCyc database (JunGeng/Microbiota-D3), a genome-scale metabolic model of Ruminococcus sp.. It holds 3 reactions and 5 genes.

- D-glucose-6-phosphate <-> beta-D-fructofuranose 6-phosphate in the system. phosphohexose isomerase;phosphoglucose isomerase;glucose-6-phosphate isomerase;Glucose-6-phosphate isomerase;glucose 6-phosphate isomerase (EC 5.3.1.9), encoded by YP_007782971.1.
- beta-D-fructofuranose 6-phosphate + L-glutamine <-> D-Glucosamine phosphate + L-glutamate in the system. glutamine:fructose-6-phosphate amidotransferase;D-glucosamine-6-phosphate synthase;glutaminemdashfructose-6-phosphate transaminase;glucosamine:fructose-6-phosphate aminotransferase;L-glutaminemdashD-fructose-6-phosphate aminotransferase;glucosamine-fructose-6-phosphate aminotransferase (EC 2.6.1.16), encoded by YP_007783020.1 or YP_007783503.1.
- D-Glucosamine phosphate <-> alpha-D-glucosamine 1-phosphate in the system. phosphoglucosamine mutase (EC 5.4.2.10), encoded by YP_007783502.1 or YP_007783944.1.

Genes: YP_007783020.1, YP_007783503.1, YP_007783502.1, YP_007783944.1, YP_007782971.1